iCBI665 (debolina27/UCYN-A-symbiosis-metabolic-modeling): Lipopolysaccharide biosynthesis
Organism: an organism or community that the file does not name
5 reactions and 6 genes.
The model file names no subsystems; reactions are grouped by the subsystem or pathway that their identifiers have in BiGG, VMH, KEGG or MetaCyc, so a group may be only a fragment of its pathway.

reaction | equation | compartment | EC | gene rule | PMID
rxn03917: sedoheptulose 7-phosphate isomerase | Sedoheptulose7-phosphate <=> D-Glycero-D-manno-heptose7-phosphate | cytosol | 5.3.1.28 | UCYN_08450 | -
rxn03130: UDP-2,3-bis(3-hydroxytetradecanoyl)glucosamine diphosphatase | H2O + UDP-2,3-bis(3-hydroxytetradecanoyl)glucosamine => UMP + 2 H+ + Lipid X | cytosol | 3.6.1.54 | UCYN_01780 and UCYN_05220 | -
rxn03159: UDP-2,3-bis(3-hydroxytetradecanoyl)-beta-D-glucosamine:2,3-bis-(3- | Lipid X + UDP-2,3-bis(3-hydroxytetradecanoyl)glucosamine => H+ + UDP + Lipid A disaccharide | cytosol | 2.4.1.182 | UCYN_01220 | -
rxn06729: (R)-3-Hydroxytetradecanoly-[acyl-carrier-protein]:UDP-N-acetyl- | UDP-N-acetylglucosamine + HMA => ACP + UDP-3-O-(beta-hydroxymyristoyl)-N-acetylglucosamine | cytosol | 2.3.1.129 | UCYN_01230 | -
rxn03146: UDP-3-O-acetylglucosamine deacetylase | H2O + UDP-3-O-(beta-hydroxymyristoyl)-N-acetylglucosamine => UDP-3-O-(beta-hydroxymyristoyl)-D-glucosamine + Acetate | cytosol | 3.5.1.108 | UCYN_03720 | -

Genes: UCYN_03720, UCYN_01220, UCYN_08450, UCYN_01780, UCYN_05220, UCYN_01230